Pathway: Metabolic pathways - Pseudarthrobacter sp. So.54 (part 2 of 2)
KEGG pathway psso01100
Organism: Pseudarthrobacter sp. So.54 (Prokaryotes > Bacteria > Actinomycetota > Pseudarthrobacter)
Derived from the reference map by orthology, which does not show that the pathway is active here.
Only part of this genome's gene assignments is listed here.

[Further reactions]
* Ammonia <=> L-Glutamine. ATP + L-Glutamate + Ammonia <=> ADP + Orthophosphate + L-Glutamine (R00253, EC 6.3.1.2). Catalysed by glutamine synthetase: glnA (ACOM2C_00505).
* Indoleglycerol phosphate <=> L-Tryptophan. L-Serine + Indoleglycerol phosphate <=> L-Tryptophan + D-Glyceraldehyde 3-phosphate + H2O (R02722, EC 4.2.1.20). Catalysed by tryptophan synthase alpha chain: trpA.
* L-Tyrosine <=> 3-(4-Hydroxyphenyl)pyruvate. L-Tyrosine + 2-Oxoglutarate <=> 3-(4-Hydroxyphenyl)pyruvate + L-Glutamate (R00734, EC 2.6.1.1). Catalysed by aspartate aminotransferase: ACOM2C_19045.
* Sarcosine <=> Glycine. Sarcosine + H2O + Oxygen <=> Glycine + Formaldehyde + Hydrogen peroxide (R00610, EC 1.5.3.1). Catalysed by sarcosine oxidase, subunit delta: ACOM2C_01815.
* Sarcosine <=> Glycine. Sarcosine + Tetrahydrofolate + Oxygen <=> Glycine + 5,10-Methylenetetrahydrofolate + Hydrogen peroxide (R12967, EC 1.5.3.24). Catalysed by sarcosine oxidase, subunit delta: ACOM2C_01815.
* 3-Aminopropanal <=> beta-Alanine. 3-Aminopropanal + NAD+ + H2O <=> beta-Alanine + NADH + H+ (R00904, EC 1.2.1.3). Catalysed by aldehyde dehydrogenase (NAD+): ACOM2C_04685.
* Glycolipid 4 <=> Glycolipid 5. UDP-alpha-D-galactofuranose + Glycolipid 4 <=> UDP + Glycolipid 5 (R12080, EC 2.4.1.288). Catalysed by galactofuranosylgalactofuranosylrhamnosyl-N-acetylglucosaminyl-diphospho-decaprenol beta-1,5/1,6-galactofuranosyltransferase: ACOM2C_06820.
* N4-Acetylaminobutanal <=> 4-Acetamidobutanoate. N4-Acetylaminobutanal + NAD+ + H2O <=> 4-Acetamidobutanoate + NADH + H+ (R05050, EC 1.2.1.3). Catalysed by aldehyde dehydrogenase (NAD+): ACOM2C_04685.
* (R)-2-Methylmalate <=> 2-Methylmaleate. (R)-2-Methylmalate <=> 2-Methylmaleate + H2O (R03896, EC 4.2.1.35). Catalysed by 3-isopropylmalate/(R)-2-methylmalate dehydratase large subunit: leuC; 3-isopropylmalate/(R)-2-methylmalate dehydratase small subunit: leuD.
* 2-Methylmaleate <=> D-erythro-3-Methylmalate. 2-Methylmaleate + H2O <=> D-erythro-3-Methylmalate (R03898, EC 4.2.1.35). Catalysed by 3-isopropylmalate/(R)-2-methylmalate dehydratase large subunit: leuC; 3-isopropylmalate/(R)-2-methylmalate dehydratase small subunit: leuD.
* Dihydrolipoylprotein <=> Lipoylprotein. Dihydrolipoylprotein + NAD+ <=> Lipoylprotein + NADH + H+ (R03815, EC 1.8.1.4). Catalysed by dihydrolipoyl dehydrogenase: lpdA.
* alpha-D-Galactose <=> alpha-D-Galactose 1-phosphate. ATP + alpha-D-Galactose <=> ADP + alpha-D-Galactose 1-phosphate (R01092, EC 2.7.1.6). Catalysed by galactokinase: galK (ACOM2C_10260).
* 2,5-Dioxopentanoate <=> 2-Oxoglutarate. 2,5-Dioxopentanoate + NADP+ + H2O <=> 2-Oxoglutarate + NADPH + H+ (R00264, EC 1.2.1.3). Catalysed by aldehyde dehydrogenase (NAD+): ACOM2C_04685.
* Prephenate <=> Phenylpyruvate. Prephenate <=> Phenylpyruvate + H2O + CO2 (R01373, EC 4.2.1.51). Catalysed by prephenate dehydratase: pheA (ACOM2C_13215).
* Phenylpyruvate <=> L-Phenylalanine. L-Phenylalanine + 2-Oxoglutarate <=> Phenylpyruvate + L-Glutamate (R00694, EC 2.6.1.1). Catalysed by aspartate aminotransferase: ACOM2C_19045.
* L-Arogenate <=> L-Phenylalanine. L-Arogenate <=> L-Phenylalanine + H2O + CO2 (R00691, EC 4.2.1.51). Catalysed by prephenate dehydratase: pheA.
* UDP-N-acetyl-alpha-D-glucosamine <=> UDP-N-acetyl-D-mannosamine (R00420, EC 5.1.3.14). Catalysed by UDP-N-acetylglucosamine 2-epimerase (non-hydrolysing): wecB (ACOM2C_05440).
* D-Ribose 5-phosphate + D-Glyceraldehyde 3-phosphate + L-Glutamine <=> Pyridoxal phosphate. D-Ribose 5-phosphate + D-Glyceraldehyde 3-phosphate + L-Glutamine <=> Pyridoxal phosphate + L-Glutamate + 3 H2O + Orthophosphate (R10089, EC 4.3.3.6). Catalysed by pyridoxal 5'-phosphate synthase pdxS subunit: pdxS (ACOM2C_04320); pyridoxal 5'-phosphate synthase pdxT subunit: pdxT (ACOM2C_04285).
* 2-Oxoadipate <=> Glutaryl-CoA. 2-Oxoadipate + CoA + NAD+ <=> Glutaryl-CoA + CO2 + NADH + H+ (R01933, EC 1.2.1.-). Catalysed by dihydrolipoyl dehydrogenase: lpdA.
* Retinol <=> Retinal. Retinol + NAD+ <=> Retinal + NADH + H+ (R02124, EC 1.1.1.1). Catalysed by alcohol dehydrogenase, propanol-preferring: adhP (ACOM2C_08890).
* Acetoacetyl-CoA <=> Acetoacetate. Succinyl-CoA + Acetoacetate <=> Succinate + Acetoacetyl-CoA (R00410, EC 2.8.3.5). Catalysed by 3-oxoacid CoA-transferase subunit A: ACOM2C_14425.
* 2,5-Dichloro-4-oxohex-2-enedioate <=> 2,5-Dichloro-carboxymethylenebut-2-en-4-olide. 2,5-Dichloro-carboxymethylenebut-2-en-4-olide + H2O <=> 2,5-Dichloro-4-oxohex-2-enedioate (R06835, EC 3.1.1.45). Catalysed by carboxymethylenebutenolidase: ACOM2C_14930.
* L-Glutamate <=> L-Glutamine. L-Glutamine + H2O <=> L-Glutamate + Ammonia (R00256, EC 3.5.1.2). Catalysed by phosphoribosylformylglycinamidine synthase subunit PurQ / glutaminase: purQ.
* (4R)-4-Hydroxy-2-oxoglutarate <=> L-erythro-4-Hydroxyglutamate. L-erythro-4-Hydroxyglutamate + 2-Oxoglutarate <=> (4R)-4-Hydroxy-2-oxoglutarate + L-Glutamate (R05052, EC 2.6.1.1). Catalysed by aspartate aminotransferase: ACOM2C_19045.
* Acetaldehyde <=> Acetate. Acetaldehyde + NAD+ + H2O <=> Acetate + NADH + H+ (R00710, EC 1.2.1.3). Catalysed by aldehyde dehydrogenase (NAD+): ACOM2C_04685.
* Pyruvate <=> Acetyl-CoA. Pyruvate + CoA + NAD+ <=> Acetyl-CoA + CO2 + NADH + H+ (R00209, EC 1.2.1.104). Catalysed by dihydrolipoyl dehydrogenase: lpdA; pyruvate dehydrogenase E2 component (dihydrolipoyllysine-residue acetyltransferase): sucB (ACOM2C_00565).
* L-Cysteate <=> 3-Sulfopyruvate. L-Cysteate + 2-Oxoglutarate <=> 3-Sulfopyruvate + L-Glutamate (R02433, EC 2.6.1.1). Catalysed by aspartate aminotransferase: ACOM2C_19045.
* 3-Sulfinylpyruvate <=> 3-Sulfino-L-alanine. 3-Sulfino-L-alanine + 2-Oxoglutarate <=> 3-Sulfinylpyruvate + L-Glutamate (R02619, EC 2.6.1.1). Catalysed by aspartate aminotransferase: ACOM2C_19045.
* Mercaptopyruvate <=> L-Cysteine. L-Cysteine + 2-Oxoglutarate <=> Mercaptopyruvate + Glutamate (R00896, EC 2.6.1.1). Catalysed by aspartate aminotransferase: ACOM2C_19045.
* 2-Oxoglutarate <=> Succinyl-CoA. 2-Oxoglutarate + CoA + NAD+ <=> Succinyl-CoA + CO2 + NADH + H+ (R08549, EC 1.2.1.105). Catalysed by dihydrolipoyl dehydrogenase: lpdA.
* D-Glutamate <=> D-Glutamine. D-Glutamine + H2O <=> D-Glutamate + Ammonia (R01579, EC 3.5.1.2). Catalysed by phosphoribosylformylglycinamidine synthase subunit PurQ / glutaminase: purQ.
* 2-Methylprop-2-enoyl-CoA <=> (S)-3-Hydroxyisobutyryl-CoA. 2-Methylprop-2-enoyl-CoA + H2O <=> (S)-3-Hydroxyisobutyryl-CoA (R04224, EC 4.2.1.17). Catalysed by enoyl-CoA hydratase: ACOM2C_14250.
* (S)-3-Hydroxyisobutyrate <=> (S)-Methylmalonate semialdehyde. (S)-3-Hydroxyisobutyrate + NAD+ <=> (S)-Methylmalonate semialdehyde + NADH + H+ (R05066, EC 1.1.1.31). Catalysed by 3-hydroxyisobutyrate dehydrogenase: mmsB (ACOM2C_14245).
* (S)-Methylmalonate semialdehyde <=> Methylmalonate. (S)-Methylmalonate semialdehyde + NAD+ + H2O <=> Methylmalonate + NADH + H+ (R03869, EC 1.2.1.3). Catalysed by aldehyde dehydrogenase (NAD+): ACOM2C_04685.
* D-Fructose 6-phosphate <=> D-Fructose 1,6-bisphosphate. Diphosphate + D-Fructose 6-phosphate <=> Orthophosphate + D-Fructose 1,6-bisphosphate (R00764, EC 2.7.1.90). Catalysed by ATP-dependent phosphofructokinase / diphosphate-dependent phosphofructokinase: ACOM2C_08460.
* Hypoxanthine <=> Adenine. Adenine + H2O <=> Hypoxanthine + Ammonia (R01244, EC 3.5.4.2). Catalysed by adenine deaminase: ACOM2C_16565.
* 3-Methyl-2-oxobutanoic acid <=> [Dihydrolipoyllysine-residue (2-methylpropanoyl)transferase] S-(2-methylpropanoyl)dihydrolipoyllysine. 3-Methyl-2-oxobutanoic acid + Enzyme N6-(lipoyl)lysine <=> [Dihydrolipoyllysine-residue (2-methylpropanoyl)transferase] S-(2-methylpropanoyl)dihydrolipoyllysine + CO2 (R01701, EC 1.2.4.4). Catalysed by 2-oxoisovalerate dehydrogenase E1 component subunit alpha: ACOM2C_05970, pdhA.
* 2-Oxobutanoate <=> 2-(alpha-Hydroxypropyl)thiamine diphosphate. 2-Oxobutanoate + Thiamin diphosphate <=> 2-(alpha-Hydroxypropyl)thiamine diphosphate + CO2 (R10996, EC 1.2.4.4). Catalysed by 2-oxoisovalerate dehydrogenase E1 component subunit alpha: ACOM2C_05970, pdhA.
* 2-(alpha-Hydroxypropyl)thiamine diphosphate <=> Enzyme N6-(S-propyldihydrolipoyl)lysine. 2-(alpha-Hydroxypropyl)thiamine diphosphate + Enzyme N6-(lipoyl)lysine <=> Enzyme N6-(S-propyldihydrolipoyl)lysine + Thiamin diphosphate (R10997, EC 1.2.4.4). Catalysed by 2-oxoisovalerate dehydrogenase E1 component subunit alpha: ACOM2C_05970, pdhA.
* (S)-3-Methyl-2-oxopentanoic acid <=> [Dihydrolipoyllysine-residue (2-methylpropanoyl)transferase] S-(2-methylbutanoyl)dihydrolipoyllysine. (S)-3-Methyl-2-oxopentanoic acid + Enzyme N6-(lipoyl)lysine <=> [Dihydrolipoyllysine-residue (2-methylpropanoyl)transferase] S-(2-methylbutanoyl)dihydrolipoyllysine + CO2 (R04225, EC 1.2.4.4). Catalysed by 2-oxoisovalerate dehydrogenase E1 component subunit alpha: ACOM2C_05970, pdhA.
* D-Fructose 1-phosphate <=> Glycerone phosphate. D-Fructose 1-phosphate <=> Glycerone phosphate + D-Glyceraldehyde (R02568, EC 4.1.2.13). Catalysed by fructose-bisphosphate aldolase, class II: fbaA.
* dUDP <=> dUMP. ATP + dUMP <=> ADP + dUDP (R02098, EC 2.7.4.9). Catalysed by dTMP kinase: tmk.
* L-Serine <=> 5,10-Methylenetetrahydromethanopterin. L-Serine + 5,6,7,8-Tetrahydromethanopterin <=> 5,10-Methylenetetrahydromethanopterin + Glycine + H2O (R09099, EC 2.1.2.1). Catalysed by glycine hydroxymethyltransferase: glyA.
* UMP <=> Uracil. UMP + Diphosphate <=> Uracil + 5-Phospho-alpha-D-ribose 1-diphosphate (R00966, EC 2.4.2.9). Catalysed by uracil phosphoribosyltransferase: upp (ACOM2C_15235).
* UDP-N-acetylmuramoyl-L-alanyl-D-glutamyl-6-carboxy-L-lysyl-D-alanyl-D-alanine <=> Undecaprenyl-diphospho-N-acetylmuramoyl-L-alanyl-D-glutamyl-meso-2,6-diaminopimeloyl-D-alanyl-D-alanine. UDP-N-acetylmuramoyl-L-alanyl-D-glutamyl-6-carboxy-L-lysyl-D-alanyl-D-alanine + di-trans,poly-cis-Undecaprenyl phosphate <=> UMP + Undecaprenyl-diphospho-N-acetylmuramoyl-L-alanyl-D-glutamyl-meso-2,6-diaminopimeloyl-D-alanyl-D-alanine (R05630, EC 2.7.8.13). Catalysed by phospho-N-acetylmuramoyl-pentapeptide-transferase: mraY (ACOM2C_00340).
* alpha,alpha'-Trehalose 6-phosphate <=> alpha,alpha-Trehalose. alpha,alpha'-Trehalose 6-phosphate + H2O <=> alpha,alpha-Trehalose + Orthophosphate (R02778, EC 3.1.3.12). Catalysed by trehalose 6-phosphate phosphatase: otsB (ACOM2C_15650).
* D-Glucuronolactone <=> D-Glucarate. D-Glucuronolactone + NAD+ + 2 H2O <=> D-Glucarate + NADH + H+ (R02957, EC 1.2.1.3). Catalysed by aldehyde dehydrogenase (NAD+): ACOM2C_04685.
* Indole-3-acetaldehyde <=> Indole-3-acetate. Indole-3-acetaldehyde + NAD+ + H2O <=> Indole-3-acetate + NADH + H+ (R02678, EC 1.2.1.3). Catalysed by aldehyde dehydrogenase (NAD+): ACOM2C_04685.
* 3-Hydroxyanthranilate <=> Cinnavalininate. 2 3-Hydroxyanthranilate + 4 Oxygen <=> Cinnavalininate + 2 Superoxide + 2 Hydrogen peroxide + 2 H+ (R02670, EC 1.11.1.6). Catalysed by catalase: ACOM2C_08865.
* dGDP <=> dGMP. ATP + dGMP <=> ADP + dGDP (R02090, EC 2.7.4.8). Catalysed by guanylate kinase: gmk.
* Links Enzyme N6-(lipoyl)lysine + 4-Methyl-2-oxopentanoate and [Dihydrolipoyllysine-residue (2-methylpropanoyl)transferase] S-(3-methylbutanoyl)dihydrolipoyllysine. 4-Methyl-2-oxopentanoate + Enzyme N6-(lipoyl)lysine <=> [Dihydrolipoyllysine-residue (2-methylpropanoyl)transferase] S-(3-methylbutanoyl)dihydrolipoyllysine + CO2 (R01702, EC 1.2.4.4). Catalysed by 2-oxoisovalerate dehydrogenase E1 component subunit alpha: ACOM2C_05970, pdhA.
* Indole <=> L-Tryptophan. L-Serine + Indole <=> L-Tryptophan + H2O (R00674, EC 4.2.1.20). Catalysed by tryptophan synthase alpha chain: trpA.
* 2-Hydroxyhepta-2,4-dienedioate <=> 2,4-Dihydroxyhept-2-enedioate. 2-Hydroxyhepta-2,4-dienedioate + H2O <=> 2,4-Dihydroxyhept-2-enedioate (R06897, EC 4.2.1.-). Catalysed by 2-oxo-hept-3-ene-1,7-dioate hydratase: hpaH (ACOM2C_11310).
* 2-Oxohept-3-enedioate <=> 2,4-Dihydroxyhept-2-enedioate. 2-Oxohept-3-enedioate + H2O <=> 2,4-Dihydroxyhept-2-enedioate (R04132, EC 4.2.1.-). Catalysed by 2-oxo-hept-3-ene-1,7-dioate hydratase: hpaH.
* D-Tagatose 6-phosphate <=> D-Tagatose 1,6-bisphosphate. D-Tagatose 6-phosphate + ATP <=> D-Tagatose 1,6-bisphosphate + ADP (R03236, EC 2.7.1.11). Catalysed by ATP-dependent phosphofructokinase / diphosphate-dependent phosphofructokinase: ACOM2C_08460.
* Glycerone <=> Glycerone phosphate. Phosphoenolpyruvate + Glycerone <=> Pyruvate + Glycerone phosphate (R01012, EC 2.7.1.121). Catalysed by phosphoenolpyruvate---glycerone phosphotransferase subunit DhaK: dhaK (ACOM2C_13385); phosphoenolpyruvate---glycerone phosphotransferase subunit DhaL: dhaL (ACOM2C_17240).
* 4-Aminobutyraldehyde <=> 4-Aminobutanoate. 4-Aminobutyraldehyde + NADP+ + H2O <=> 4-Aminobutanoate + NADPH + H+ (R01986, EC 1.2.1.3). Catalysed by aldehyde dehydrogenase (NAD+): ACOM2C_04685.
* 4-Aminobutyraldehyde <=> 4-Aminobutanoate. 4-Aminobutyraldehyde + NAD+ + H2O <=> 4-Aminobutanoate + NADH + H+ (R02549, EC 1.2.1.3). Catalysed by aldehyde dehydrogenase (NAD+): ACOM2C_04685.
* 3,4-Dihydroxymandelaldehyde <=> 3,4-Dihydroxyphenylethyleneglycol. 3,4-Dihydroxyphenylethyleneglycol + NAD+ <=> 3,4-Dihydroxymandelaldehyde + NADH + H+ (R04880, EC 1.1.1.1). Catalysed by alcohol dehydrogenase, propanol-preferring: adhP.
* Creatine <=> Sarcosine. Creatine + H2O <=> Sarcosine + Urea (R01566, EC 3.5.3.3). Catalysed by creatinase: ACOM2C_01835.
* CDP-diacylglycerol <=> Phosphatidylglycerophosphate. CDP-diacylglycerol + sn-Glycerol 3-phosphate <=> CMP + Phosphatidylglycerophosphate (R01801, EC 2.7.8.5). Catalysed by CDP-diacylglycerol---glycerol-3-phosphate 3-phosphatidyltransferase: pgsA (ACOM2C_19280).
* ITP <=> IDP. ATP + IDP <=> ADP + ITP (R00722, EC 2.7.4.6). Catalysed by nucleoside-diphosphate kinase: ndk.
* Ethanol <=> Acetaldehyde. Ethanol + NAD+ <=> Acetaldehyde + NADH + H+ (R00754, EC 1.1.1.1). Catalysed by alcohol dehydrogenase, propanol-preferring: adhP.
* O-Acetyl-L-homoserine <=> L-Homoserine. Acetyl-CoA + L-Homoserine <=> CoA + O-Acetyl-L-homoserine (R01776, EC 2.3.1.31). Catalysed by homoserine O-acetyltransferase/O-succinyltransferase: metX.
* Imidazole-4-acetaldehyde <=> Imidazole-4-acetate. Imidazole-4-acetaldehyde + NAD+ + H2O <=> Imidazole-4-acetate + NADH + H+ (R04065, EC 1.2.1.3). Catalysed by aldehyde dehydrogenase (NAD+): ACOM2C_04685.
* Nicotinamide D-ribonucleotide <=> NAD+. ATP + Nicotinamide D-ribonucleotide <=> Diphosphate + NAD+ (R00137, EC 2.7.7.18). Catalysed by nicotinate-nucleotide adenylyltransferase: nadD.
* 2-Deoxy-D-ribose 5-phosphate <=> D-Glyceraldehyde 3-phosphate. 2-Deoxy-D-ribose 5-phosphate <=> D-Glyceraldehyde 3-phosphate + Acetaldehyde (R01066, EC 4.1.2.4). Catalysed by deoxyribose-phosphate aldolase: deoC (ACOM2C_18315).
* UDPMurNAc(oyl-L-Ala-D-gamma-Glu-L-Lys-D-Ala-D-Ala) <=> MurAc(oyl-L-Ala-D-gamma-Glu-L-Lys-D-Ala-D-Ala)-diphospho-undecaprenol. UDPMurNAc(oyl-L-Ala-D-gamma-Glu-L-Lys-D-Ala-D-Ala) + di-trans,poly-cis-Undecaprenyl phosphate <=> UMP + MurAc(oyl-L-Ala-D-gamma-Glu-L-Lys-D-Ala-D-Ala)-diphospho-undecaprenol (R05629, EC 2.7.8.13). Catalysed by phospho-N-acetylmuramoyl-pentapeptide-transferase: mraY.
* 4-Trimethylammoniobutanal <=> 4-Trimethylammoniobutanoate. 4-Trimethylammoniobutanal + NAD+ + H2O <=> 4-Trimethylammoniobutanoate + NADH + H+ (R03283, EC 1.2.1.3). Catalysed by aldehyde dehydrogenase (NAD+): ACOM2C_04685.
* 3-Carboxy-cis,cis-muconate <=> 3,4-Dihydroxybenzoate. 3,4-Dihydroxybenzoate + Oxygen <=> 3-Carboxy-cis,cis-muconate (R01631, EC 1.13.11.3). Catalysed by protocatechuate 3,4-dioxygenase, alpha subunit: pcaG (ACOM2C_12340).
* Glutaminyl-tRNA <=> L-Glutamyl-tRNA(Gln). Glutaminyl-tRNA + L-Glutamate + Orthophosphate + ADP <=> L-Glutamyl-tRNA(Gln) + L-Glutamine + ATP + H2O (R03905, EC 6.3.5.7). Catalysed by aspartyl-tRNA(Asn)/glutamyl-tRNA(Gln) amidotransferase subunit A: gatA (ACOM2C_18540).
* 3-Hydroxyisovaleryl-CoA <=> 3-Methylcrotonyl-CoA. 3-Hydroxyisovaleryl-CoA <=> 3-Methylcrotonyl-CoA + H2O (R04137, EC 4.2.1.17). Catalysed by enoyl-CoA hydratase: ACOM2C_14250.
* (2S,3S)-3-Hydroxy-2-methylbutanoyl-CoA <=> 2-Methylbut-2-enoyl-CoA. (2S,3S)-3-Hydroxy-2-methylbutanoyl-CoA <=> 2-Methylbut-2-enoyl-CoA + H2O (R04204, EC 4.2.1.17). Catalysed by enoyl-CoA hydratase: ACOM2C_14250.
* 5-Hydroxyindoleacetaldehyde <=> 5-Hydroxyindoleacetate. 5-Hydroxyindoleacetaldehyde + NAD+ + H2O <=> 5-Hydroxyindoleacetate + H+ + NADH (R04903, EC 1.2.1.3). Catalysed by aldehyde dehydrogenase (NAD+): ACOM2C_04685.
* trans-3-Chloroacrylic acid <=> trans-3-Chloroallyl aldehyde. trans-3-Chloroallyl aldehyde + H2O <=> trans-3-Chloroacrylic acid + 2 H+ (R05237, EC 1.2.1.3). Catalysed by aldehyde dehydrogenase (NAD+): ACOM2C_04685.
* trans-3-Chloroallyl aldehyde <=> trans-3-Chloro-2-propene-1-ol. trans-3-Chloro-2-propene-1-ol + NAD+ <=> trans-3-Chloroallyl aldehyde + NADH + H+ (R05233, EC 1.1.1.1). Catalysed by alcohol dehydrogenase, propanol-preferring: adhP.
* cis-3-Chloroacrylic acid <=> cis-3-Chloroallyl aldehyde. cis-3-Chloroallyl aldehyde + H2O <=> cis-3-Chloroacrylic acid + 2 H+ (R05238, EC 1.2.1.3). Catalysed by aldehyde dehydrogenase (NAD+): ACOM2C_04685.
* cis-3-Chloroallyl aldehyde <=> cis-3-Chloro-2-propene-1-ol. cis-3-Chloro-2-propene-1-ol + NAD+ <=> cis-3-Chloroallyl aldehyde + NADH + H+ (R05234, EC 1.1.1.1). Catalysed by alcohol dehydrogenase, propanol-preferring: adhP.
* Chloroacetic acid <=> Chloroacetaldehyde. Chloroacetaldehyde + NAD+ + H2O <=> Chloroacetic acid + NADH + H+ (R05286, EC 1.2.1.3). Catalysed by aldehyde dehydrogenase (NAD+): ACOM2C_04685.
* cis-2-Chloro-4-carboxymethylenebut-2-en-1,4-olide <=> 2-Chloromaleylacetate. cis-2-Chloro-4-carboxymethylenebut-2-en-1,4-olide + H2O <=> 2-Chloromaleylacetate (R05511, EC 3.1.1.45). Catalysed by carboxymethylenebutenolidase: ACOM2C_14930.
* 4-Fluoromuconolactone <=> 2-Maleylacetate. 4-Fluoromuconolactone + H2O <=> 2-Maleylacetate + Hydrofluoric acid (R08121, EC 3.1.1.45). Catalysed by carboxymethylenebutenolidase: ACOM2C_14930.

[Other genes on the map]
* ACOM2C_06250: F0F1 ATP synthase subunit delta [K02113]
* ctaD (ACOM2C_03825): cytochrome c oxidase subunit I [K02274; EC 7.1.1.9]

[Modules complete in this genome]
* Pyridoxal phosphate biosynthesis, R5P + glyceraldehyde-3P + glutamine => pyridoxal-P (M00916)
